# Metabolic pathways - Roseateles depolymerans (part 5 of 8)
KEGG pathway rdp01100
Organism: Roseateles depolymerans (Prokaryotes > Bacteria > Betaproteobacteria > Roseateles)
Derived from the reference map by orthology, which does not show that the pathway is active here.

ADP-LDmanHep biosynthesis, sedoheptulose-7P => ADP-LDmanHep (module M00064, partly present):
(4) D-glycero-beta-D-manno-Heptose 1-phosphate <=> ADP-D-glycero-beta-D-manno-heptose. ATP + D-glycero-beta-D-manno-Heptose 1-phosphate <=> Diphosphate + ADP-D-glycero-beta-D-manno-heptose (R05644, EC 2.7.7.70). Catalysed by D-glycero-beta-D-manno-heptose 1-phosphate adenylyltransferase: RD2015_2043, RD2015_723.
(5) ADP-D-glycero-beta-D-manno-heptose <=> ADP-L-glycero-beta-D-manno-heptose. Reaction R05176. No gene is listed for this step.

Tyrosine degradation, tyrosine => homogentisate (module M00044, partly present):
(1) L-Tyrosine <=> 3-(4-Hydroxyphenyl)pyruvate. Reaction R00734 (RD2015_685, RD2015_1085, RD2015_4188, RD2015_2004, RD2015_262), as in step 3 of module M00025.
(2) 3-(4-Hydroxyphenyl)pyruvate <=> Homogentisate. 3-(4-Hydroxyphenyl)pyruvate + Oxygen <=> Homogentisate + CO2 (R02521, EC 1.13.11.27). Catalysed by 4-hydroxyphenylpyruvate dioxygenase: RD2015_4430.
(3) Homogentisate <=> 4-Maleylacetoacetate. Homogentisate + Oxygen <=> 4-Maleylacetoacetate (R02519, EC 1.13.11.5). Catalysed by homogentisate 1,2-dioxygenase: RD2015_1543.
(4) 4-Maleylacetoacetate <=> 4-Fumarylacetoacetate. Reaction R03181. No gene is listed for this step.
(5) 4-Fumarylacetoacetate <=> Acetoacetate + Fumarate. Acetoacetate + Fumarate <=> 4-Fumarylacetoacetate + H2O (R01364, EC 3.7.1.2). Catalysed by fumarylacetoacetase: RD2015_1544; fumarylacetoacetate (FAA) hydrolase: RD2015_363.

Pantothenate biosynthesis, valine/L-aspartate => pantothenate (module M00119, partly present):
(1) L-Valine <=> 3-Methyl-2-oxobutanoic acid. Reaction R01214 (RD2015_245), as in step 5 of module M00019.
(2) 3-Methyl-2-oxobutanoic acid <=> 2-Dehydropantoate. 5,10-Methylenetetrahydrofolate + 3-Methyl-2-oxobutanoic acid + H2O <=> Tetrahydrofolate + 2-Dehydropantoate (R01226, EC 2.1.2.11). Catalysed by 3-methyl-2-oxobutanoate hydroxymethyltransferase: RD2015_155.
(3) 2-Dehydropantoate <=> (R)-Pantoate. (R)-Pantoate + NADP+ <=> 2-Dehydropantoate + NADPH + H+ (R02472, EC 1.1.1.169). Catalysed by 2-dehydropantoate 2-reductase: RD2015_1408, RD2015_3804.
(4) New starting compound: L-Aspartate <=> beta-Alanine. Reaction R00489. No gene is listed for this step.
(5) (R)-Pantoate + beta-Alanine <=> Pantothenate. ATP + (R)-Pantoate + beta-Alanine <=> AMP + Diphosphate + Pantothenate (R02473, EC 6.3.2.1). Catalysed by pantoate--beta-alanine ligase: RD2015_156.

Semi-phosphorylative Entner-Doudoroff pathway, gluconate => glycerate-3P (module M00308, partly present):
(1) D-Gluconic acid <=> 2-Dehydro-3-deoxy-D-gluconate. Reaction R01538. No gene is listed for this step.
(2) 2-Dehydro-3-deoxy-D-gluconate <=> 2-Dehydro-3-deoxy-6-phospho-D-gluconate. ATP + 2-Dehydro-3-deoxy-D-gluconate <=> ADP + 2-Dehydro-3-deoxy-6-phospho-D-gluconate (R01541, EC 2.7.1.45). Catalysed by 2-dehydro-3-deoxygluconokinase: RD2015_2577.
(3) 2-Dehydro-3-deoxy-6-phospho-D-gluconate <=> D-Glyceraldehyde 3-phosphate + Pyruvate (R05605, EC 4.1.2.14). Catalysed by 2-dehydro-3-deoxyphosphogluconate aldolase / (4S)-4-hydroxy-2-oxoglutarate aldolase: RD2015_2383.
(4) D-Glyceraldehyde 3-phosphate <=> 3-Phospho-D-glyceroyl phosphate. Reaction R01061 (RD2015_4531), as in step 5 of module M00003.
(5) 3-Phospho-D-glyceroyl phosphate <=> 3-Phospho-D-glycerate. Reaction R01512 (RD2015_613), as in step 4 of module M00003.

Ketone body biosynthesis, acetyl-CoA => acetoacetate/3-hydroxybutyrate/acetone (module M00088, partly present):
(1) Acetyl-CoA <=> Acetoacetyl-CoA. Reaction R00238 (RD2015_1346, RD2015_1393, RD2015_829, RD2015_1193), as in step 28 of module M00087.
(2) Acetoacetyl-CoA + Acetyl-CoA <=> (S)-3-Hydroxy-3-methylglutaryl-CoA. Reaction R01978. No gene is listed for this step.
(3) (S)-3-Hydroxy-3-methylglutaryl-CoA <=> Acetoacetate + Acetyl-CoA. Reaction R01360 (RD2015_4338), as in step 8 of module M00036.
(4) Acetoacetate <=> (R)-3-Hydroxybutanoate. (R)-3-Hydroxybutanoate + NAD+ <=> Acetoacetate + NADH + H+ (R01361, EC 1.1.1.30). Catalysed by 3-hydroxybutyrate dehydrogenase: RD2015_2871, RD2015_3390.
(5) From the product of step 3: Acetoacetate <=> Acetone. Acetoacetate <=> Acetone + CO2 (R01366, EC 4.1.1.4). Catalysed by acetoacetate decarboxylase: RD2015_2872.

CDP-Tyv biosynthesis, Glc-1P => CDP-Par => CDP-Tyv (module M01029, partly present):
(1) D-Glucose 1-phosphate <=> CDP-glucose. CTP + D-Glucose 1-phosphate <=> Diphosphate + CDP-glucose (R00956, EC 2.7.7.33). Catalysed by glucose-1-phosphate cytidylyltransferase: RD2015_4037.
(2) CDP-glucose <=> CDP-4-dehydro-6-deoxy-D-glucose. CDP-glucose <=> CDP-4-dehydro-6-deoxy-D-glucose + H2O (R02426, EC 4.2.1.45). Catalysed by CDP-glucose 4,6-dehydratase: RD2015_4038.
(3) CDP-4-dehydro-6-deoxy-D-glucose <=> CDP-4-dehydro-3,6-dideoxy-D-glucose. CDP-4-dehydro-3,6-dideoxy-D-glucose + NAD+ + H2O <=> CDP-4-dehydro-6-deoxy-D-glucose + NADH + H+ (R03391, EC 1.17.1.1). Catalysed by CDP-4-dehydro-6-deoxyglucose reductase, E3: RD2015_2795, RD2015_4036; CDP-4-dehydro-6-deoxyglucose reductase, E1: RD2015_4039. Alternatively: CDP-4-dehydro-3,6-dideoxy-D-glucose + NADP+ + H2O <=> CDP-4-dehydro-6-deoxy-D-glucose + NADPH + H+ (R03392, EC 1.17.1.1). Catalysed by CDP-4-dehydro-6-deoxyglucose reductase, E3: RD2015_2795, RD2015_4036; CDP-4-dehydro-6-deoxyglucose reductase, E1: RD2015_4039.
(4) CDP-4-dehydro-3,6-dideoxy-D-glucose <=> CDP-3,6-dideoxy-D-glucose. Reaction R04265. No gene is listed for this step.
(5) CDP-3,6-dideoxy-D-glucose <=> CDP-3,6-dideoxy-D-mannose. Reaction R04266. No gene is listed for this step.

UDP-ManNAc3NAcA biosynthesis, UDP-GlcNAc => UDP-ManNAc3NAcA (module M01035, partly present):
(1) UDP-N-acetyl-alpha-D-glucosamine <=> UDP-N-acetyl-2-amino-2-deoxy-D-glucuronate. UDP-N-acetyl-alpha-D-glucosamine + 2 NAD+ + H2O <=> UDP-N-acetyl-2-amino-2-deoxy-D-glucuronate + 2 NADH + 2 H+ (R00421, EC 1.1.1.136). Catalysed by UDP-N-acetyl-D-glucosamine/UDP-N-acetyl-D-galactosamine dehydrogenase: RD2015_3858.
(2) UDP-N-acetyl-2-amino-2-deoxy-D-glucuronate <=> UDP-2-acetamido-2-deoxy-alpha-D-ribo-hex-3-uluronate. UDP-N-acetyl-2-amino-2-deoxy-D-glucuronate + NAD+ <=> UDP-2-acetamido-2-deoxy-alpha-D-ribo-hex-3-uluronate + NADH + H+ (R10140, EC 1.1.1.335). Catalysed by UDP-N-acetyl-2-amino-2-deoxyglucuronate dehydrogenase: RD2015_4065.
(3) UDP-2-acetamido-2-deoxy-alpha-D-ribo-hex-3-uluronate <=> UDP-2-acetamido-3-amino-2,3-dideoxy-alpha-D-glucuronate. UDP-2-acetamido-2-deoxy-alpha-D-ribo-hex-3-uluronate + L-Glutamate <=> UDP-2-acetamido-3-amino-2,3-dideoxy-alpha-D-glucuronate + 2-Oxoglutarate (R10141, EC 2.6.1.98). Catalysed by UDP-2-acetamido-2-deoxy-ribo-hexuluronate aminotransferase: RD2015_4063.
(4) UDP-2-acetamido-3-amino-2,3-dideoxy-alpha-D-glucuronate <=> UDP-2,3-diacetamido-2,3-dideoxy-alpha-D-glucuronate. Acetyl-CoA + UDP-2-acetamido-3-amino-2,3-dideoxy-alpha-D-glucuronate <=> CoA + UDP-2,3-diacetamido-2,3-dideoxy-alpha-D-glucuronate (R10100, EC 2.3.1.201). Catalysed by UDP-2-acetamido-3-amino-2,3-dideoxy-glucuronate N-acetyltransferase: RD2015_4064.
(5) UDP-2,3-diacetamido-2,3-dideoxy-alpha-D-glucuronate <=> UDP-2,3-diacetamido-2,3-dideoxy-alpha-D-mannuronate. Reaction R09600. No gene is listed for this step.

C10-C20 isoprenoid biosynthesis, bacteria (module M00364, partly present):
(1) Dimethylallyl diphosphate + Isopentenyl diphosphate <=> Geranyl diphosphate. Dimethylallyl diphosphate + Isopentenyl diphosphate <=> Diphosphate + Geranyl diphosphate (R01658, EC 2.5.1.1). Catalysed by farnesyl diphosphate synthase: RD2015_1649; geranylgeranyl diphosphate synthase, type II: RD2015_1034.
(2) Geranyl diphosphate + Isopentenyl diphosphate <=> trans,trans-Farnesyl diphosphate. Geranyl diphosphate + Isopentenyl diphosphate <=> Diphosphate + trans,trans-Farnesyl diphosphate (R02003, EC 2.5.1.10). Catalysed by farnesyl diphosphate synthase: RD2015_1649; geranylgeranyl diphosphate synthase, type II: RD2015_1034.
(3) trans,trans-Farnesyl diphosphate + Isopentenyl diphosphate <=> Geranylgeranyl diphosphate. trans,trans-Farnesyl diphosphate + Isopentenyl diphosphate <=> Diphosphate + Geranylgeranyl diphosphate (R02061, EC 2.5.1.29). Catalysed by geranylgeranyl diphosphate synthase, type II: RD2015_1034.

Methionine degradation (module M00035, partly present):
(1) L-Methionine <=> S-Adenosyl-L-methionine. Orthophosphate + Diphosphate + S-Adenosyl-L-methionine <=> ATP + L-Methionine + H2O (R00177, EC 2.5.1.6). Catalysed by S-adenosylmethionine synthetase: RD2015_666.
(2) S-Adenosyl-L-methionine <=> S-Adenosyl-L-homocysteine. Reaction R04858. No gene is listed for this step.
(3) S-Adenosyl-L-homocysteine <=> L-Homocysteine. S-Adenosyl-L-homocysteine + H2O <=> Adenosine + L-Homocysteine (R00192, EC 3.13.2.1). Catalysed by adenosylhomocysteinase: RD2015_658.
(4) L-Serine + L-Homocysteine <=> L-Cystathionine. Reaction R01290 (RD2015_67), as in step 1 of module M00338.

Polyamine biosynthesis, arginine => agmatine => putrescine => spermidine (module M00133, partly present):
(1) L-Arginine <=> Agmatine. L-Arginine <=> Agmatine + CO2 (R00566, EC 4.1.1.19). Catalysed by arginine decarboxylase: RD2015_2914.
(2) Agmatine <=> Putrescine. Reaction R01157. No gene is listed for this step.
(3) New starting compound: S-Adenosyl-L-methionine <=> S-Adenosylmethioninamine. S-Adenosyl-L-methionine + H+ <=> S-Adenosylmethioninamine + CO2 (R00178, EC 4.1.1.50). Catalysed by S-adenosylmethionine decarboxylase: RD2015_4378.
(4) S-Adenosylmethioninamine + Putrescine <=> Spermidine. S-Adenosylmethioninamine + Putrescine <=> 5'-Methylthioadenosine + Spermidine (R01920, EC 2.5.1.16). Catalysed by spermidine synthase: RD2015_3023.

C1-unit interconversion, prokaryotes (module M00140, partly present):
(1) Tetrahydrofolate <=> 5,10-Methylenetetrahydrofolate. Reaction R00945 (RD2015_2369), as in step 1 of module M00346.
(2) 5,10-Methylenetetrahydrofolate <=> 5,10-Methenyltetrahydrofolate. 5,10-Methylenetetrahydrofolate + NADP+ <=> 5,10-Methenyltetrahydrofolate + NADPH (R01220, EC 1.5.1.5). Catalysed by methylenetetrahydrofolate dehydrogenase (NADP+) / methenyltetrahydrofolate cyclohydrolase: RD2015_1332.
(3) 5,10-Methenyltetrahydrofolate <=> 10-Formyltetrahydrofolate. 5,10-Methenyltetrahydrofolate + H2O <=> 10-Formyltetrahydrofolate + H+ (R01655, EC 3.5.4.9). Catalysed by methylenetetrahydrofolate dehydrogenase (NADP+) / methenyltetrahydrofolate cyclohydrolase: RD2015_1332.
(4) 10-Formyltetrahydrofolate <=> Tetrahydrofolate. Reaction R00943. No gene is listed for this step.

Assimilatory sulfate reduction, sulfate => H2S (module M00176, partly present):
(1) Sulfate <=> Adenylyl sulfate. ATP + Sulfate <=> Diphosphate + Adenylyl sulfate (R00529, EC 2.7.7.4). Catalysed by sulfate adenylyltransferase subunit 1: RD2015_3912; sulfate adenylyltransferase subunit 2: RD2015_3911.
(2) Adenylyl sulfate <=> 3'-Phosphoadenylyl sulfate. Reaction R00509. No gene is listed for this step.
(3) 3'-Phosphoadenylyl sulfate <=> Sulfite. Thioredoxin + 3'-Phosphoadenylyl sulfate <=> Thioredoxin disulfide + Sulfite + Adenosine 3',5'-bisphosphate (R02021, EC 1.8.4.8). Catalysed by phosphoadenosine phosphosulfate reductase: RD2015_3910.
(4) Sulfite <=> Hydrogen sulfide. Hydrogen sulfide + 3 NADP+ + 3 H2O <=> Sulfite + 3 NADPH + 3 H+ (R00858, EC 1.8.1.2). Catalysed by sulfite reductase (NADPH) flavoprotein alpha-component: RD2015_4679; sulfite reductase (NADPH) hemoprotein beta-component: RD2015_3908.

Isoleucine biosynthesis, pyruvate => 2-oxobutanoate (module M00535, partly present):
(1) Pyruvate <=> (R)-2-Methylmalate. Reaction R07399. No gene is listed for this step.
(2) (R)-2-Methylmalate <=> 2-Methylmaleate. (R)-2-Methylmalate <=> 2-Methylmaleate + H2O (R03896, EC 4.2.1.35). Catalysed by 3-isopropylmalate/(R)-2-methylmalate dehydratase large subunit: RD2015_2291; 3-isopropylmalate/(R)-2-methylmalate dehydratase small subunit: RD2015_2292.
(3) 2-Methylmaleate <=> D-erythro-3-Methylmalate. 2-Methylmaleate + H2O <=> D-erythro-3-Methylmalate (R03898, EC 4.2.1.35). Catalysed by 3-isopropylmalate/(R)-2-methylmalate dehydratase large subunit: RD2015_2291; 3-isopropylmalate/(R)-2-methylmalate dehydratase small subunit: RD2015_2292.
(4) D-erythro-3-Methylmalate <=> 2-Oxobutanoate. 2-Oxobutanoate + CO2 + NADH + H+ <=> D-erythro-3-Methylmalate + NAD+ (R00994, EC 1.1.1.85). Catalysed by 3-isopropylmalate dehydrogenase: RD2015_2293.

Und-P-alpha-L-Ara4N biosynthesis, UDP-Glc => UDP-L-Ara4FN => Und-P-alpha-L-Ara4N (module M00761, partly present):
(1) UDP-glucose <=> UDP-glucuronate. Reaction R00286 (RD2015_3865), as in step 1 of module M00999.
(2) UDP-glucuronate <=> UDP-L-Ara4O. Reaction R07658. No gene is listed for this step.
(3) UDP-L-Ara4O <=> UDP-L-Ara4N. Reaction R07659. No gene is listed for this step.
(4) UDP-L-Ara4N <=> UDP-L-Ara4FN. Reaction R07660. No gene is listed for this step.
(5) UDP-L-Ara4FN <=> Undecaprenyl phosphate alpha-L-Ara4FN. UDP-L-Ara4FN + di-trans,poly-cis-Undecaprenyl phosphate <=> Undecaprenyl phosphate alpha-L-Ara4FN + UDP (R07661, EC 2.4.2.53). Catalysed by undecaprenyl-phosphate 4-deoxy-4-formamido-L-arabinose transferase: RD2015_4762.
(6) Undecaprenyl phosphate alpha-L-Ara4FN <=> Undecaprenyl phosphate alpha-L-Ara4N. Undecaprenyl phosphate alpha-L-Ara4FN + H2O <=> Undecaprenyl phosphate alpha-L-Ara4N + Formate (R07662, EC 3.5.1.-). Catalysed by undecaprenyl phosphate-alpha-L-ara4FN deformylase: RD2015_4759.

Thiamine salvage pathway, HMP/HET => TMP (module M00899, partly present):
(1) 5-(2-Hydroxyethyl)-4-methylthiazole <=> 4-Methyl-5-(2-phosphooxyethyl)thiazole. Reaction R04448. No gene is listed for this step.
(2) New starting compound: 4-Amino-5-hydroxymethyl-2-methylpyrimidine <=> 4-Amino-2-methyl-5-(phosphooxymethyl)pyrimidine. ATP + 4-Amino-5-hydroxymethyl-2-methylpyrimidine <=> ADP + 4-Amino-2-methyl-5-(phosphooxymethyl)pyrimidine (R03471, EC 2.7.1.49). Catalysed by hydroxymethylpyrimidine/phosphomethylpyrimidine kinase: RD2015_4132; hydroxymethylpyrimidine kinase / phosphomethylpyrimidine kinase / thiamine-phosphate diphosphorylase: RD2015_4366.
(3) 4-Amino-2-methyl-5-(phosphooxymethyl)pyrimidine <=> 4-Amino-5-hydroxymethyl-2-methylpyrimidine diphosphate. Reaction R04509 (RD2015_4132, RD2015_4366), as in step 7 of module M00895.
(4) 4-Amino-5-hydroxymethyl-2-methylpyrimidine diphosphate + 4-Methyl-5-(2-phosphooxyethyl)thiazole <=> Thiamin monophosphate. 4-Amino-5-hydroxymethyl-2-methylpyrimidine diphosphate + 4-Methyl-5-(2-phosphooxyethyl)thiazole <=> Diphosphate + Thiamin monophosphate (R03223, EC 2.5.1.3). Catalysed by hydroxymethylpyrimidine kinase / phosphomethylpyrimidine kinase / thiamine-phosphate diphosphorylase: RD2015_4366.

GDP-DDmanHep biosynthesis, sedoheptulose-7P => GDP-DDmanHep (module M01028, partly present):
(1) Sedoheptulose 7-phosphate <=> D-glycero-alpha-D-manno-Heptose 7-phosphate (R09769, EC 5.3.1.28). Catalysed by D-sedoheptulose 7-phosphate isomerase: RD2015_2041, RD2015_4053, RD2015_721, RD2015_923.
(2) D-glycero-alpha-D-manno-Heptose 7-phosphate <=> D-glycero-alpha-D-manno-Heptose 1,7-bisphosphate. D-glycero-alpha-D-manno-Heptose 7-phosphate + ATP <=> D-glycero-alpha-D-manno-Heptose 1,7-bisphosphate + ADP (R09770, EC 2.7.1.168). Catalysed by D-glycero-alpha-D-manno-heptose-7-phosphate kinase: RD2015_4052.
(3) D-glycero-alpha-D-manno-Heptose 1,7-bisphosphate <=> D-glycero-alpha-D-manno-Heptose 1-phosphate. D-glycero-alpha-D-manno-Heptose 1,7-bisphosphate + H2O <=> D-glycero-alpha-D-manno-Heptose 1-phosphate + Orthophosphate (R09771, EC 3.1.3.83). Catalysed by D-glycero-D-manno-heptose 1,7-bisphosphate phosphatase: RD2015_4383, RD2015_724.
(4) D-glycero-alpha-D-manno-Heptose 1-phosphate <=> GDP-D-glycero-alpha-D-manno-heptose. Reaction R09772. No gene is listed for this step.

Propanoyl-CoA metabolism, propanoyl-CoA => succinyl-CoA (module M00741, partly present):
(1) Propanoyl-CoA <=> (S)-Methylmalonyl-CoA. ATP + Propanoyl-CoA + HCO3- <=> ADP + Orthophosphate + (S)-Methylmalonyl-CoA (R01859, EC 6.4.1.3). Catalysed by propionyl-CoA carboxylase alpha subunit: RD2015_2282; propionyl-CoA carboxylase beta subunit: RD2015_2281; acetyl-CoA/propionyl-CoA/long-chain acyl-CoA carboxylase, biotin carboxylase, biotin carboxyl carrier protein: RD2015_2173.
(2) (S)-Methylmalonyl-CoA <=> (R)-Methylmalonyl-CoA. Reaction R02765. No gene is listed for this step.
(3) (R)-Methylmalonyl-CoA <=> Succinyl-CoA (R00833, EC 5.4.99.2). Catalysed by methylmalonyl-CoA mutase: RD2015_2279.

Dimethylsulfoniopropionate (DMSP) degradation, demethylation pathway, DMSP => methanethiol (module M00990, partly present):
(1) S,S-Dimethyl-beta-propiothetin <=> 3-(Methylthio)propanoate. Reaction R10333. No gene is listed for this step.
(2) 3-(Methylthio)propanoate <=> 3-(Methylthio)propanoyl-CoA. ATP + 3-(Methylthio)propanoate + CoA <=> AMP + Diphosphate + 3-(Methylthio)propanoyl-CoA (R10820, EC 6.2.1.44). Catalysed by 3-(methylthio)propionyl---CoA ligase: RD2015_1383.
(3) 3-(Methylthio)propanoyl-CoA <=> 3-(Methylthio)acryloyl-CoA. 3-(Methylthio)propanoyl-CoA + Acceptor <=> 3-(Methylthio)acryloyl-CoA + Reduced acceptor (R11130, EC 1.3.99.41). Catalysed by 3-(methylsulfanyl)propanoyl-CoA dehydrogenase: RD2015_1190, RD2015_1464.
(4) 3-(Methylthio)acryloyl-CoA <=> Methanethiol + Acetaldehyde. Reaction R10936. No gene is listed for this step.

Further reactions:
* 3-Hydroxypropionyl-CoA <=> Propenoyl-CoA. 3-Hydroxypropionyl-CoA <=> Propenoyl-CoA + H2O (R03045, EC 4.2.1.17). Catalysed by enoyl-CoA hydratase: RD2015_4068.
* 2-Hydroxymuconate <=> gamma-Oxalocrotonate (R03966, EC 5.3.2.6). Catalysed by 4-oxalocrotonate tautomerase: RD2015_3368, RD2015_4206.
* 2-Hydroxy-5-methyl-cis,cis-muconate <=> 2-Oxo-5-methyl-cis-muconate (R05389, EC 5.3.2.6). Catalysed by 4-oxalocrotonate tautomerase: RD2015_3368, RD2015_4206.
* 3-Oxo-OPC8-CoA <=> OPC6-CoA. OPC6-CoA + Acetyl-CoA <=> CoA + 3-Oxo-OPC8-CoA (R07891, EC 2.3.1.16). Catalysed by acetyl-CoA acyltransferase: RD2015_1393, RD2015_1193.
* 3-Oxo-OPC6-CoA <=> OPC4-CoA. OPC4-CoA + Acetyl-CoA <=> CoA + 3-Oxo-OPC6-CoA (R07895, EC 2.3.1.16). Catalysed by acetyl-CoA acyltransferase: RD2015_1393, RD2015_1193.
* 3-Oxo-OPC4-CoA <=> (+)-7-Isojasmonic acid CoA. (+)-7-Isojasmonic acid CoA + Acetyl-CoA <=> CoA + 3-Oxo-OPC4-CoA (R07899, EC 2.3.1.16). Catalysed by acetyl-CoA acyltransferase: RD2015_1393, RD2015_1193.
* Acetoacetyl-CoA <=> (R)-3-Hydroxybutanoyl-CoA. (R)-3-Hydroxybutanoyl-CoA + NADP+ <=> Acetoacetyl-CoA + NADPH + H+ (R01977, EC 1.1.1.36). Catalysed by acetoacetyl-CoA reductase: RD2015_1347.
* 2-Oxoglutarate <=> L-Glutamate. L-Glutamate + NADP+ + H2O <=> 2-Oxoglutarate + Ammonia + NADPH + H+ (R00248, EC 1.4.1.13, 1.4.1.3). Catalysed by glutamate dehydrogenase (NAD(P)+): RD2015_4834; glutamate synthase (NADPH) large chain: RD2015_977; glutamate synthase (NADPH) small chain: RD2015_978.
* D-Erythrose 4-phosphate + Glycerone phosphate <=> Sedoheptulose 1,7-bisphosphate. Sedoheptulose 1,7-bisphosphate <=> Glycerone phosphate + D-Erythrose 4-phosphate (R01829, EC 4.1.2.13). Catalysed by fructose-bisphosphate aldolase, class II: RD2015_618.
* 5'-Methylthioadenosine <=> S-Methyl-5-thio-D-ribose 1-phosphate. 5'-Methylthioadenosine + Orthophosphate <=> Adenine + S-Methyl-5-thio-D-ribose 1-phosphate (R01402, EC 2.4.2.28). Catalysed by purine-nucleoside/S-methyl-5'-thioadenosine phosphorylase / adenosine deaminase: RD2015_1343.
* 4-Methylthio-2-oxobutanoic acid <=> L-Methionine. 4-Methylthio-2-oxobutanoic acid + L-Glutamate <=> L-Methionine + 2-Oxoglutarate (R07396, EC 2.6.1.57). Catalysed by aromatic-amino-acid transaminase: RD2015_2004, RD2015_262.
* trans-Anhydromevalonate 5-phosphate <=> Isopentenyl phosphate. trans-Anhydromevalonate 5-phosphate <=> Isopentenyl phosphate + CO2 (R12895, EC 4.1.1.126). Catalysed by flavin prenyltransferase: RD2015_1064.
* 5-Methylphenazine-1-carboxylate <=> Pyocyanine. 5-Methylphenazine-1-carboxylate + NADH + Oxygen <=> Pyocyanine + NAD+ + CO2 + H2O (R11346, EC 1.14.13.218). Catalysed by 5-methylphenazine-1-carboxylate 1-monooxygenase: RD2015_403.
* 5-Oxopentanoate <=> Glutarate. 5-Oxopentanoate + NAD+ + H2O <=> Glutarate + NADH + H+ (R02401, EC 1.2.1.20). Catalysed by succinate-semialdehyde dehydrogenase / glutarate-semialdehyde dehydrogenase: RD2015_1692, RD2015_2548.
* Glutarate <=> Glutaryl-CoA. Glutarate + Succinyl-CoA <=> Glutaryl-CoA + Succinate (R13035, EC 2.8.3.-). Catalysed by glutaryl-CoA transferase: RD2015_4439.
* Glutaryl-CoA <=> Crotonoyl-CoA. Glutaryl-CoA + Electron-transferring flavoprotein <=> Crotonoyl-CoA + Reduced electron-transferring flavoprotein + CO2 (R02488, EC 1.3.8.6). Catalysed by glutaryl-CoA dehydrogenase: RD2015_3676.
* Delta1-Piperideine-2-carboxylate <=> L-Pipecolate. L-Pipecolate + NADP+ <=> Delta1-Piperideine-2-carboxylate + NADPH + H+ (R02203, EC 1.5.1.1). Catalysed by 1-piperideine-2-carboxylate/1-pyrroline-2-carboxylate reductase [NAD(P)H]: RD2015_1338.
* L-2-Aminoadipate 6-semialdehyde <=> L-2-Aminoadipate (R13037). Catalysed by L-aminoadipate-semialdehyde dehydrogenase: RD2015_4481.
* L-2-Aminoadipate <=> 2-Oxoadipate. L-2-Aminoadipate + 2-Oxoglutarate <=> 2-Oxoadipate + L-Glutamate (R01939, EC 2.6.1.39). Catalysed by 2-aminoadipate transaminase: RD2015_409.
* 2-Phosphoglycolate <=> Glycolate. 2-Phosphoglycolate + H2O <=> Glycolate + Orthophosphate (R01334, EC 3.1.3.18). Catalysed by phosphoglycolate phosphatase: RD2015_4003, RD2015_520.
* Glycolate + Oxygen <=> Glyoxylate + Hydrogen peroxide (R00475, EC 1.1.3.15). Catalysed by glycolate dehydrogenase FAD-linked subunit: RD2015_356; glycolate dehydrogenase FAD-binding subunit: RD2015_355; glycolate dehydrogenase iron-sulfur subunit: RD2015_354.
* Glyoxylate + L-Glutamate <=> 2-Oxoglutarate + Glycine. Glycine + 2-Oxoglutarate <=> Glyoxylate + L-Glutamate (R00372, EC 2.6.1.-). Catalysed by 2-aminoadipate transaminase: RD2015_409.
* Glyoxylate <=> Glycine. L-Alanine + Glyoxylate <=> Pyruvate + Glycine (R00369, EC 2.6.1.-). Catalysed by 2-aminoadipate transaminase: RD2015_409.
* Hydroxypyruvate <=> D-Glycerate. D-Glycerate + NADP+ <=> Hydroxypyruvate + NADPH + H+ (R01392, EC 1.1.1.79, 1.1.1.81). Catalysed by glyoxylate/hydroxypyruvate/2-ketogluconate reductase: RD2015_3892.
* D-Ribulose 1-phosphate <=> Glycerone phosphate. D-Ribulose 1-phosphate <=> Glycerone phosphate + Glycolaldehyde (R12696, EC 4.1.2.17). Catalysed by L-fuculose-phosphate aldolase: RD2015_2441.
* Demethylmenaquinol <=> Menaquinol. Demethylmenaquinol + S-Adenosyl-L-methionine <=> Menaquinol + S-Adenosyl-L-homocysteine (R09736, EC 2.1.1.163). Catalysed by demethylmenaquinone methyltransferase / 2-methoxy-6-polyprenyl-1,4-benzoquinol methylase: RD2015_3887.
* D-Xylulose <=> D-Xylulose 5-phosphate. ATP + D-Xylulose <=> ADP + D-Xylulose 5-phosphate (R01639, EC 2.7.1.17). Catalysed by xylulokinase: RD2015_2442, RD2015_2606.
* trans-3-Hydroxycinnamate <=> trans-2,3-Dihydroxycinnamate. trans-3-Hydroxycinnamate + Oxygen + NADH + H+ <=> trans-2,3-Dihydroxycinnamate + H2O + NAD+ (R06787, EC 1.14.13.127). Catalysed by 3-(3-hydroxy-phenyl)propionate hydroxylase: RD2015_1541.
* Coproporphyrin III <=> Fe-coproporphyrin III. Fe-coproporphyrin III + 2 H+ <=> Coproporphyrin III + Fe2+ (R11329, EC 4.99.1.9). Catalysed by protoporphyrin/coproporphyrin ferrochelatase: RD2015_1575.
* Oxaloacetate <=> L-Aspartate. L-Aspartate + 2-Oxoglutarate <=> Oxaloacetate + L-Glutamate (R00355, EC 2.6.1.1). Catalysed by aspartate aminotransferase: RD2015_685.
* Pyruvate <=> L-Alanine. L-Alanine + 2-Oxoglutarate <=> Pyruvate + L-Glutamate (R00258, EC 2.6.1.2). Catalysed by alanine-synthesizing transaminase: RD2015_3032.
* Anthraniloyl-CoA <=> 2-Methylquinolin-4-ol. Anthraniloyl-CoA + 2 Malonyl-CoA <=> 2-Methylquinolin-4-ol + 3 CO2 + 3 CoA (R12049, EC 2.3.1.-). Catalysed by acyl carrier protein: RD2015_2932, RD2015_4022, RD2015_803.
* Indoleglycerol phosphate <=> Indole. Indoleglycerol phosphate <=> Indole + D-Glyceraldehyde 3-phosphate (R02340, EC 4.2.1.20). Catalysed by tryptophan synthase alpha chain: RD2015_2299; tryptophan synthase beta chain: RD2015_2298.
* Acetate <=> Acetyl-CoA. ATP + Acetate + CoA <=> AMP + Diphosphate + Acetyl-CoA (R00235, EC 6.2.1.1). Catalysed by acetyl-CoA synthetase: RD2015_1620, RD2015_1980.
* D-Glucose 1-phosphate <=> UDP-glucose. UTP + D-Glucose 1-phosphate <=> Diphosphate + UDP-glucose (R00289, EC 2.7.7.9). Catalysed by UTP--glucose-1-phosphate uridylyltransferase: RD2015_2789.
* 5,10-Methylenetetrahydrofolate <=> 5-Methyltetrahydrofolate. 5-Methyltetrahydrofolate + NAD+ <=> 5,10-Methylenetetrahydrofolate + NADH + H+ (R07168, EC 1.5.1.54). Catalysed by methylenetetrahydrofolate reductase (NADH): RD2015_656.
* Phosphoenolpyruvate <=> 3-Phosphonopyruvate (R00661, EC 5.4.2.9). Catalysed by phosphoenolpyruvate phosphomutase: RD2015_687.
* Thiamin monophosphate <=> Thiamine. Thiamin monophosphate + H2O <=> Thiamine + Orthophosphate (R02135, EC 3.1.3.1, 3.1.3.100). Catalysed by alkaline phosphatase: RD2015_4370; ribosome biogenesis GTPase / thiamine phosphate phosphatase: RD2015_3559.
* 3-Ureidopropionate <=> beta-Alanine. 3-Ureidopropionate + H2O <=> beta-Alanine + CO2 + Ammonia (R00905, EC 3.5.1.6). Catalysed by beta-ureidopropionase / N-carbamoyl-L-amino-acid hydrolase: RD2015_1320.
* (R)-3-Ureidoisobutyrate <=> (R)-3-Amino-2-methylpropanoate. (R)-3-Ureidoisobutyrate + H2O <=> (R)-3-Amino-2-methylpropanoate + CO2 + Ammonia (R04666, EC 3.5.1.6). Catalysed by beta-ureidopropionase / N-carbamoyl-L-amino-acid hydrolase: RD2015_1320.
* 5-Hydroxyisourate <=> 5-Hydroxy-2-oxo-4-ureido-2,5-dihydro-1H-imidazole-5-carboxylate. 5-Hydroxyisourate + H2O <=> 5-Hydroxy-2-oxo-4-ureido-2,5-dihydro-1H-imidazole-5-carboxylate (R06601, EC 3.5.2.17). Catalysed by 5-hydroxyisourate hydrolase: RD2015_1323, RD2015_2696.
* (S)-Allantoin <=> Allantoate. (S)-Allantoin + H2O <=> Allantoate (R02425, EC 3.5.2.5). Catalysed by allantoinase: RD2015_1321.
* Amylose <=> Starch (R02110, EC 2.4.1.18). Catalysed by 1,4-alpha-glucan branching enzyme: RD2015_3660.
* Starch <=> Maltodextrin. Starch + n H2O <=> (n+1) Maltodextrin (R11261, EC 3.2.1.68). Catalysed by isoamylase: RD2015_3659.
* L-Threonine <=> 2-Oxobutanoate. L-Threonine <=> 2-Oxobutanoate + Ammonia (R00996, EC 4.3.1.19). Catalysed by threonine dehydratase: RD2015_955; L-serine/L-threonine ammonia-lyase: RD2015_4289.
* L-Tryptophan <=> 7-Chloro-L-tryptophan. L-Tryptophan + FADH2 + Cl- + Oxygen + H+ <=> 7-Chloro-L-tryptophan + FAD + 2 H2O (R09570, EC 1.14.19.9). Catalysed by tryptophan 7-halogenase: RD2015_4477.
* 7,8-Dihydroneopterin 3'-triphosphate <=> 6-Pyruvoyltetrahydropterin. 7,8-Dihydroneopterin 3'-triphosphate <=> 6-Pyruvoyltetrahydropterin + Triphosphate (R04286, EC 4.2.3.12). Catalysed by 6-pyruvoyltetrahydropterin/6-carboxytetrahydropterin synthase: RD2015_91.
* Very-long-chain acyl-CoA <=> Very-long-chain alpha-carboxyacyl-CoA. ATP + Very-long-chain acyl-CoA + HCO3- <=> ADP + Orthophosphate + Very-long-chain alpha-carboxyacyl-CoA (R13256, EC 6.4.1.-). Catalysed by acetyl-CoA/propionyl-CoA/long-chain acyl-CoA carboxylase, biotin carboxylase, biotin carboxyl carrier protein: RD2015_2173.
* (2R)-3-Sulfolactate <=> 3-Sulfopyruvate. (2R)-3-Sulfolactate + NAD+ <=> 3-Sulfopyruvate + NADH + H+ (R07136, EC 1.1.1.37). Catalysed by malate dehydrogenase: RD2015_2760.
* L-Arginine <=> L-Ornithine + Urea. L-Arginine + H2O <=> L-Ornithine + Urea (R00551, EC 3.5.3.1). Catalysed by arginase: RD2015_2895, RD2015_3803.
* Propanoyl-CoA <=> Propenoyl-CoA. Electron-transferring flavoprotein + Propanoyl-CoA <=> Reduced electron-transferring flavoprotein + Propenoyl-CoA (R04432, EC 1.3.8.1). Catalysed by butyryl-CoA dehydrogenase: RD2015_831.
* 3-Oxopropanoate <=> Acetyl-CoA. 3-Oxopropanoate + CoA + NAD+ <=> Acetyl-CoA + CO2 + NADH + H+ (R00705, EC 1.2.1.18, 1.2.1.27). Catalysed by malonate-semialdehyde dehydrogenase (acetylating) / methylmalonate-semialdehyde dehydrogenase: RD2015_209.
* 3-Oxopropanoate <=> Acetyl-CoA. 3-Oxopropanoate + CoA + NADP+ <=> Acetyl-CoA + CO2 + NADPH + H+ (R00706, EC 1.2.1.18). Catalysed by malonate-semialdehyde dehydrogenase (acetylating) / methylmalonate-semialdehyde dehydrogenase: RD2015_209.
* 1-Dephospho-KDO2-lipid A <=> 1-PEtN-KDO2-lipid A. Phosphatidylethanolamine + 1-Dephospho-KDO2-lipid A <=> Diacylglycerol + 1-PEtN-KDO2-lipid A (R12202, EC 2.7.8.43). Catalysed by lipid A ethanolaminephosphotransferase: RD2015_1566.
* L-Arginine <=> N2-Succinyl-L-arginine. Succinyl-CoA + L-Arginine <=> CoA + N2-Succinyl-L-arginine (R00832, EC 2.3.1.109). Catalysed by arginine N-succinyltransferase: RD2015_1560, RD2015_1561.
* L-Serine <=> Pyruvate. L-Serine <=> Pyruvate + Ammonia (R00220, EC 4.3.1.17, 4.3.1.19). Catalysed by L-serine dehydratase: RD2015_2967; threonine dehydratase: RD2015_955; L-serine/L-threonine ammonia-lyase: RD2015_4289.
* 8-Amino-7-(carboxyamino)nonanoate <=> Dethiobiotin. 8-Amino-7-(carboxyamino)nonanoate + ATP <=> Dethiobiotin + ADP + Orthophosphate (R12934, EC 6.3.3.3). Catalysed by dethiobiotin synthetase: RD2015_4341.
* L-Histidine <=> Hercynine. L-Histidine + 3 S-Adenosyl-L-methionine + H+ <=> Hercynine + 3 S-Adenosyl-L-homocysteine (R01169, EC 2.1.1.44). Catalysed by L-histidine Nalpha-methyltransferase: RD2015_1601.
* gamma-Carotene <=> 1'-Hydroxy-gamma-carotene. gamma-Carotene + H2O <=> 1'-Hydroxy-gamma-carotene (R07516, EC 4.2.1.131). Catalysed by carotenoid 1,2-hydratase: RD2015_1032.
* 1'-Hydroxy-1',2'-dihydro-beta,psi-caroten-4'-one <=> Thiothece-474. 1'-Hydroxy-1',2'-dihydro-beta,psi-caroten-4'-one + S-Adenosyl-L-methionine <=> Thiothece-474 + S-Adenosyl-L-homocysteine (R12753, EC 2.1.1.210). Catalysed by demethylspheroidene O-methyltransferase: RD2015_1035.
* 1D-myo-Inositol 3-phosphate <=> myo-Inositol. 1D-myo-Inositol 3-phosphate + H2O <=> myo-Inositol + Orthophosphate (R01187, EC 3.1.3.25). Catalysed by myo-inositol-1(or 4)-monophosphatase: RD2015_2829.
* 6-Phospho-D-gluconate <=> 2-Dehydro-3-deoxy-6-phospho-D-gluconate. 6-Phospho-D-gluconate <=> 2-Dehydro-3-deoxy-6-phospho-D-gluconate + H2O (R02036, EC 4.2.1.12). Catalysed by phosphogluconate dehydratase: RD2015_2382.
* (S)-Malate <=> Pyruvate + CO2. (S)-Malate + NADP+ <=> Pyruvate + CO2 + NADPH + H+ (R00216, EC 1.1.1.40). Catalysed by malate dehydrogenase (oxaloacetate-decarboxylating)(NADP+): RD2015_4580, RD2015_615.
* 1-Acyl-sn-glycerol 3-phosphate <=> Phosphatidate. Phosphatidate + CoA <=> 1-Acyl-sn-glycerol 3-phosphate + Acyl-CoA (R02241, EC 2.3.1.51). Catalysed by 1-acyl-sn-glycerol-3-phosphate acyltransferase: RD2015_4115, RD2015_4382.
* 1,2-Diacyl-sn-glycerol <=> Triacylglycerol. Triacylglycerol + CoA <=> 1,2-Diacyl-sn-glycerol + Acyl-CoA (R02251, EC 2.3.1.20). Catalysed by wax synthase / diacylglycerol O-acyltransferase: RD2015_880.
* Hydroxyproline <=> cis-4-Hydroxy-D-proline (R03296, EC 5.1.1.8). Catalysed by 4-hydroxyproline epimerase: RD2015_597.
* (S)-1-Pyrroline-5-carboxylate <=> L-Proline. L-Proline + NAD+ <=> (S)-1-Pyrroline-5-carboxylate + NADH + H+ (R01248, EC 1.5.1.2). Catalysed by pyrroline-5-carboxylate reductase: RD2015_134.
* UDP-N-acetyl-D-galactosamine <=> UDP-N-acetyl-D-galactosaminuronic acid. UDP-N-acetyl-D-galactosamine + 2 NAD+ + H2O <=> UDP-N-acetyl-D-galactosaminuronic acid + 2 NADH + 2 H+ (R06894, EC 1.1.1.-). Catalysed by UDP-N-acetyl-D-glucosamine/UDP-N-acetyl-D-galactosamine dehydrogenase: RD2015_3858.
* Succinate semialdehyde <=> Succinate. Succinate semialdehyde + NAD+ + H2O <=> Succinate + NADH + H+ (R00713, EC 1.2.1.16). Catalysed by succinate-semialdehyde dehydrogenase / glutarate-semialdehyde dehydrogenase: RD2015_1692, RD2015_2548.
